AGORA2 Staphylococcus aureus KT Y21: Valine, leucine, and isoleucine metabolism
Organism: Staphylococcus aureus KT Y21
33 reactions and 25 genes.

1. (S)-2-methylbutanoyl-CoA:enzyme N6-(dihydrolipoyl)lysine S-(2-methylbutanoyl)transferase (2MEBCOADH), EC 2.3.1.168
   2-methylbutanoyl-CoA(4-) + dihydrolipoamide <-> S-(2-Methylbutanoyl)-dihydrolipoamide + CoA  (cytosol)
   Genes: C428_RS05270
   MetaNetX MNXR80058

2. 3-methylbutanoyl-CoA:enzyme N6-(dihydrolipoyl)lysine (3MEBCOADH), EC 2.3.1.168
   dihydrolipoamide + Isovaleryl-CoA <-> S-(2-Methylbutanoyl)-dihydrolipoamide + CoA  (cytosol)
   Genes: C428_RS05270
   MetaNetX MNXR80105

3. LPAMMBT2, EC 1.2.4.4
   2-Methyl-1-hydroxybutyl-TPP + lipoamide <-> S-(2-Methylbutanoyl)-dihydrolipoamide + Thiamine diphosphate  (cytosol)
   Genes: C428_RS05275 and C428_RS05280
   MetaNetX MNXR80309

4. Branched-chain alpha-keto acid dehydrogenase, E1 component, beta subunit (EC 1.2.4.4) (3MOBDC2)
   3-methyl-2-oxobutanoate + H+ + Thiamine diphosphate -> 2-Methyl-1-hydroxypropyl-TPP + CO2  (cytosol)
   Genes: C428_RS05280 and C428_RS05275
   MetaNetX MNXR75110

5. LPAMMPT, EC 1.2.4.4
   2-Methyl-1-hydroxypropyl-TPP + lipoamide <-> S-(2-Methylpropanoyl)-dihydrolipoamide + Thiamine diphosphate  (cytosol)
   Genes: C428_RS05275 and C428_RS05280
   MetaNetX MNXR80306

6. 2-methylpropanoyl-coa[c]:enzyme N6-(dihydrolipoyl)lysine (DHLCOALT), EC 2.3.1.168
   dihydrolipoamide + isobutyryl-CoA(4-) <-> S-(2-Methylpropanoyl)-dihydrolipoamide + CoA  (cytosol)
   Genes: C428_RS05270
   MetaNetX MNXR79575

7. 3 methyl 2 oxopentanoate decarboxylase (3MOPDC2), EC 1.2.4.4
   3-methyl-2-oxopentanoate + H+ + Thiamine diphosphate -> 2-Methyl-1-hydroxybutyl-TPP + CO2  (cytosol)
   Genes: C428_RS05275 and C428_RS05280
   MetaNetX MNXR80308

8. 4-methyl-2-oxopentanoate decarboxylase (4MOPDC2), EC 1.2.4.4
   4-methyl-2-oxopentanoate + H+ + Thiamine diphosphate -> 3-Methyl-1-hydroxybutyl-TPP + CO2  (cytosol)
   Genes: C428_RS05280 and C428_RS05275
   MetaNetX MNXR75112

9. LPAMMBT, EC 1.2.4.4
   3-Methyl-1-hydroxybutyl-TPP + lipoamide <-> S-(3-Methylbutanoyl)-dihydrolipoamide + Thiamine diphosphate  (cytosol)
   Genes: C428_RS05275 and C428_RS05280
   MetaNetX MNXR80307

10. (S)-2-Aceto-2-hydroxybutanoate pyruvate-lyase (carboxylating) (ACHBPL), EC 2.2.1.6
   2-Oxobutanoate + Hydroxy ethyl Thiamin diphosphate <-> (S)-2-Aceto-2-hydroxybutanoate + Thiamine diphosphate  (cytosol)
   Genes: 1231382.3.1691_7.peg or 1231382.3.1692_6.peg
   MetaNetX MNXR79679

11. (S)-2-Aceto-2-hydroxybutanoate isomerase (2AHBUTI), EC 1.1.1.86, 5.4.99.3
   (S)-2-Aceto-2-hydroxybutanoate <-> (R)-3-Hydroxy-3-methyl-2-oxopentanoate  (cytosol)
   Genes: C428_RS12270
   MetaNetX MNXR76597

12. (R)-2,3-Dihydroxy-3-methylpentanoate:NADP+ oxidoreductase (23DHMPO), EC 1.1.1.86
   (R)-2,3-Dihydroxy-3-methylpentanoate + NADP+ <-> (R)-3-Hydroxy-3-methyl-2-oxopentanoate + H+ + NADPH  (cytosol)
   Genes: C428_RS12270
   MetaNetX MNXR83171

13. ketol-acid reductoisomerase (2-Acetolactate) (KARA2), EC 1.1.1.86
   (S)-2-Aceto-2-hydroxybutanoate + H+ + NADPH <-> (R)-2,3-Dihydroxy-3-methylpentanoate + NADP+  (cytosol)
   Genes: 1231382.3.1690.peg

14. Dihydroxy-acid dehydratase (2,3-dihydroxy-3-methylpentanoate) (DHAD2), EC 4.2.1.9
   (R)-2,3-Dihydroxy-3-methylpentanoate -> 3-methyl-2-oxopentanoate + H2O  (cytosol)
   Genes: 1231382.3.1693.peg
   MetaNetX MNXR79704

15. Isoleucine Transaminase (ILETA), EC 2.6.1.42
   2-Oxoglutarate + L-isoleucine <-> 3-methyl-2-oxopentanoate + L-glutamate  (cytosol)
   Genes: 1231382.3.1210_18.peg
   Rhea 24804; KEGG R02199; MetaNetX MNXR96228

16. Leucine Transaminase (LEUTA), EC 2.6.1.42, 2.6.1.6, 2.6.1.67
   2-Oxoglutarate + L-leucine <-> 4-methyl-2-oxopentanoate + L-glutamate  (cytosol)
   Genes: 1231382.3.1210_18.peg
   Rhea 18324; KEGG R01090; MetaNetX MNXR96229

17. Valine Transaminase (VALTA), EC 2.6.1.42, 2.6.1.6
   2-Oxoglutarate + L-valine <-> 3-methyl-2-oxobutanoate + L-glutamate  (cytosol)
   Genes: 1231382.3.1210_18.peg
   KEGG R01214; MetaNetX MNXR96230

18. 3-methyl-2-oxobutanoate synthase (3MOBS), EC 2.3.3.13, 4.1.3.12
   3-Carboxy-3-hydroxy-4-methylpentanoate + CoA + H+ <-> 3-methyl-2-oxobutanoate + Acetyl-CoA + H2O  (cytosol)
   Genes: 1231382.3.1689.peg
   MetaNetX MNXR3135

19. pyruvatethiamin diphosphate acetaldehydetransferase (ACLS_a), EC 2.2.1.6
   H+ + Pyruvate + Thiamine diphosphate -> CO2 + Hydroxy ethyl Thiamin diphosphate  (cytosol)
   Genes: C428_RS08835 or (C428_RS12280 and C428_RS12275) or C428_RS15080 or (C428_RS13180 and C428_RS13185)
   MetaNetX MNXR73600

20. 2-Acetolactate pyruvate-lyase (carboxylating) (ACLS_b), EC 2.2.1.6
   (S)-2-Acetolactate + Thiamine diphosphate <-> Hydroxy ethyl Thiamin diphosphate + Pyruvate  (cytosol)
   Genes: 1231382.3.1691_7.peg or 1231382.3.1692_6.peg
   MetaNetX MNXR70454

21. Lipoamide synthase (LPAMS), EC 1.2.4.1
   S-Acetyldihydrolipoamide + Thiamine diphosphate -> Hydroxy ethyl Thiamin diphosphate + lipoamide  (cytosol)
   Genes: C428_RS13180 and C428_RS13185
   MetaNetX MNXR79609

22. (S)-2-methylbutanoyl-CoA:oxygen 2,3-oxidoreductase (ACOAD20), EC 1.3.8.1
   2 2-methylbutanoyl-CoA(4-) + O2 -> 2 2-methylcrotonoyl-CoA(4-) + 2 H2O  (cytosol)
   Genes: C428_RS08900
   MetaNetX MNXR79601

23. dihydroxy-acid dehydratase (2,3-dihydroxy-3-methylbutanoate) (DHAD1), EC 4.2.1.9
   (R)-2,3-Dihydroxy-3-methylbutanoate -> 3-methyl-2-oxobutanoate + H2O  (cytosol)
   Genes: 1231382.3.1693.peg
   MetaNetX MNXR68691

24. 3 hydroxyisobutyrate dehydrogenase (HIBD), EC 1.1.1.31
   3-hydroxy-2-methylpropanoate + NAD+ -> 2-methyl-3-oxopropanoate + H+ + NADH  (cytosol)
   Genes: C428_RS05720 or C428_RS08650
   MetaNetX MNXR2960

25. (2R,3S)-3-methylmalate:NAD+ oxidoreductase (IPMD2)
   D-erythro-3-Methylmalate + NAD+ -> 2-Oxobutanoate + CO2 + NADH  (cytosol)
   Genes: 1231382.3.1688.peg

26. 3-isopropylmalate dehydrogenase (EC 1.1.1.85) (IPMDr)
   3-Carboxy-2-hydroxy-4-methylpentanoate + NAD+ <-> 3-Carboxy-4-methyl-2-oxopentanoate + H+ + NADH  (cytosol)
   Genes: 1231382.3.1688.peg
   MetaNetX MNXR3132

27. 2-Oxo-4-methyl-3-carboxypentanoate decarboxylation (OMCDC), EC 1.1.1.85
   3-Carboxy-4-methyl-2-oxopentanoate + H+ -> 4-methyl-2-oxopentanoate + CO2  (cytosol)
   MetaNetX MNXR3962

28. 3-isopropylmalate dehydratase (IPPMIa), EC 4.2.1.33
   3-Carboxy-2-hydroxy-4-methylpentanoate <-> 2-Isopropylmaleate + H2O  (cytosol)
   Genes: 1231382.3.1686_16.peg or 1231382.3.1687_15.peg
   MetaNetX MNXR3134

29. 2-isopropylmalate hydratase (IPPMIb), EC 4.2.1.33
   2-Isopropylmaleate + H2O <-> 3-Carboxy-3-hydroxy-4-methylpentanoate  (cytosol)
   Genes: 1231382.3.1686_16.peg or 1231382.3.1687_15.peg
   MetaNetX MNXR3133

30. ketol-acid reductoisomerase (2,3-dihydroxy-3-methylbutanoate) (KARA1), EC 1.1.1.86
   (R)-2,3-Dihydroxy-3-methylbutanoate + NADP+ <-> (S)-2-Acetolactate + H+ + NADPH  (cytosol)
   Genes: 1231382.3.1690.peg
   MetaNetX MNXR69294

31. (S)-2-Acetolactate isomerase (ALACI), EC 5.4.99.3, 1.1.1.86
   (S)-2-Acetolactate <-> 2-Oxo-3-hydroxyisovalerate  (cytosol)
   Genes: 1231382.3.1690.peg
   MetaNetX MNXR74397

32. ketol-acid reductoisomerase (2,3-dihydroxy-3-methylbutanoate) (KARA3), EC 1.1.1.86
   (R)-2,3-Dihydroxy-3-methylbutanoate + NADP+ <-> 2-Oxo-3-hydroxyisovalerate + H+ + NADPH  (cytosol)
   Genes: 1231382.3.1690.peg
   MetaNetX MNXR74267

33. 2-Methylacetyl-CoA thiolase (MACCOAT), EC 2.3.1.16
   2-methylacetoacetyl-CoA(4-) + CoA -> Acetyl-CoA + Propanoyl-CoA  (cytosol)
   Genes: C428_RS08055 or C428_RS09790 or C428_RS08655
   MetaNetX MNXR342